Lysine metabolism in an organism or community that the file does not name
Subsystem of SRR9222477.asm1 (Gibbons-Lab/2021_microbiome_course_data), a genome-scale metabolic model of an organism or community that the file does not name. It holds 5 reactions and 3 genes.
The model file names no subsystems; reactions are grouped by the subsystem or pathway that their identifiers have in BiGG, VMH, KEGG or MetaCyc, so a group may be only a fragment of its pathway.

1. 5-aminopentanoate:2-oxoglutarate aminotransferase (APTNAT), EC 2.6.1.48
   5-Aminopentanoate + 2-Oxoglutarate ⇌ L-Glutamate + 5-Oxopentanoate  (cytosol)
   Genes: k141_61_172
   Rhea 10212, 10213; KEGG R02274; MetaNetX MNXR95904

2. Glutarate-semialdehyde:NAD+ oxidoreductase (OXPTNDH), EC 1.2.1.20
   H2O + NAD+ + 5-Oxopentanoate ⇌ Glutarate + 2 H+ + NADH  (cytosol)
   Rhea 12064, 12065; KEGG R02401; MetaNetX MNXR102248

3. Glutaryl-CoA synthetase (GLCOAS), EC 6.2.1.6
   ATP + CoA + Glutarate → ADP + Glutaryl-CoA mitochondria + Phosphate  (cytosol)
   Genes: k141_42_2
   Rhea 14169, 14170; KEGG R02402; MetaNetX MNXR100212

4. Glutaryl CoAdihydrolipoamide S succinyltransferase (GLCOASYNT), EC 2.3.1.61
   S-Glutaryldihydrolipoamide + CoA ⇌ Dihydrolipoamide + Glutaryl-CoA mitochondria  (cytosol)
   Genes: k141_65_132
   MetaNetX MNXR100213

5. 2 Oxoadipatelipoamde 2 oxidoreductase decarboxylating and acceptor succinylating (OXOADLR), EC 1.2.4.2
   2 Oxoadipate + H+ + Lipoamide → S-Glutaryldihydrolipoamide + CO2  (cytosol)
   Genes: k141_65_132
   MetaNetX MNXR102246